Path2Models BMID000000141671: Zeatin biosynthesis
Organism: Streptococcus dysgalactiae subsp. equisimilis (strain GGS_124)
1 reaction and 1 gene.
The model assigns no subsystems; reactions are grouped by the KEGG pathway of their KEGG reaction, so a group may be only a fragment of its pathway. Arrows are two-way because the pipeline did not curate directions.

reaction | equation | compartment | EC | gene rule | PMID
MNXR59223_i: delta2-isopentenyl-diphosphate:tRNA isopentenyltransferase | Dimethylallyl diphosphate + polynucleotide ⇌ diphosphate(3-) + tRNA containing 6-isopentenyladenosine | intracellular | 2.5.1.75, 2.5.1.8 | SDEG_1284 | -